One subsystem of Model Exported from COBRA Toolbox (emilpaulitz/PCM), a genome-scale metabolic model of an organism or community that the file does not name: 4 reactions and 7 genes.

1. 5-amino-1-(5-phospho-D-ribosyl)imidazole formate-lyase (decarboxylating, 4-amino-2-methyl-5-phosphomethylpyrimidine-forming), EC 4.1.99.17
   S-Adenosylmethionine + 5-Aminoimidazole ribonucleotide ⇌ Formate + L-Methionine + H+, proton + 5'-Deoxyadenosine + 4-Amino-2-methyl-5-(phosphooxymethyl)pyrimidine + CO  (chloroplast)
   Genes: LOC103704055 or lcl_NC_052394.1_prot_XP_008785414.1_2811 or lcl_NC_052394.1_prot_XP_026659230.1_2808 or lcl_NC_052394.1_prot_XP_026659231.2_2804 or lcl_NC_052394.1_prot_XP_038981044.1_2809 or lcl_NC_052394.1_prot_XP_038981045.1_2810

2. ATP:thiamin-phosphate phosphotransferase, EC 2.7.4.16
   Adenosine 5-triphosphate + Thiamin monophosphate → Adenosine 5-diphosphate + ThPP, Thiamine pyrophosphate  (chloroplast)
   Genes: unknown gene
   Note: Evidence and GPR from Uniprot or BRENDA

3. thiamin hydrolase, EC 3.5.99.2
   H2O, water + Thiamine → H+, proton + 4-Amino-5-hydroxymethyl-2-methylpyrimidine + 5-(2-Hydroxyethyl)-4-methylthiazole  (chloroplast)
   Genes: unknown gene
   Note: Evidence and GPR from Uniprot or BRENDA

4. ATP:4-methyl-5-(2-hydroxyethyl)thiazole 2-phosphotransferase, EC 2.7.1.50
   Adenosine 5-triphosphate + 5-(2-Hydroxyethyl)-4-methylthiazole → Adenosine 5-diphosphate + H+, proton + 4-Methyl-5-(2-phosphooxyethyl)thiazole  (chloroplast)
   Genes: lcl_NC_052395.1_prot_XP_008803216.2_1838
   Note: Evidence and GPR from Uniprot or BRENDA

Subsystem: Thiamine metabolism